One subsystem of iMS837_modified (MSBIDynamics/SE7942_beta_hydroxyaspartate_GEM), a genome-scale metabolic model of Synechococcus elongatus PCC 7942 = FACHB-805: 14 reactions and 6 genes.
The model file names no subsystems; reactions are grouped by the subsystem or pathway that their identifiers have in BiGG, VMH, KEGG or MetaCyc, so a group may be only a fragment of its pathway.

1. Murein polymerizing transglycosylase
   2 Undecaprenyl-diphospho-N-acetylmuramoyl-(N-acetylglucosamine)-L-ala-D-glu-meso-2,6-diaminopimeloyl-D-ala-D-ala [cytosol] → Two linked disacharide pentapeptide murein units (uncrosslinked, middle of chain) [periplasm] + 2 di-trans,poly-cis-Undecaprenyl diphosphate [cytosol]
   Genes: Synpcc7942_2041 and Synpcc7942_2000

2. Murein polymerizing transglycosylase 2 (three linked units)
   Two linked disacharide pentapeptide murein units (uncrosslinked, middle of chain) [periplasm] + Undecaprenyl-diphospho-N-acetylmuramoyl-(N-acetylglucosamine)-L-ala-D-glu-meso-2,6-diaminopimeloyl-D-ala-D-ala [cytosol] → Three linked disacharide pentapeptide murein units (uncrosslinked, middle of chain) [periplasm] + di-trans,poly-cis-Undecaprenyl diphosphate [cytosol]
   Genes: Synpcc7942_2041 and Synpcc7942_2000

3. Murein crosslinking transpeptidase 1A:(A2pm->D-ala) (periplasm)
   Three linked disacharide pentapeptide murein units (uncrosslinked, middle of chain) → 2 D-Alanine + Three disacharide linked murein units (pentapeptide crosslinked tetrapeptide (A2pm->D-ala) tetrapeptide corsslinked tetrapeptide (A2pm->D-ala)) (middle of chain)  (periplasm)
   Genes: Synpcc7942_0482 or Synpcc7942_0580

4. Murein D,D-carboxypeptidase (murein5px4px4p) (periplasm), EC 3.4.16.4
   H2O + Three disacharide linked murein units (pentapeptide crosslinked tetrapeptide (A2pm->D-ala) tetrapeptide corsslinked tetrapeptide (A2pm->D-ala)) (middle of chain) → D-Alanine + Three disacharide linked murein units (tetrapeptide crosslinked tetrapeptide (A2pm->D-ala) & tetrapeptide corsslinked tetrapeptide (A2pm->D-ala)) (middle of chain)  (periplasm)
   Genes: Synpcc7942_1672 or Synpcc7942_1934

5. Murein crosslinking transpeptidase 1A:(A2pm->D-ala) (periplasm)
   Two linked disacharide pentapeptide murein units (uncrosslinked, middle of chain) → D-Alanine + Two disacharide linked murein units, pentapeptide crosslinked tetrapeptide (A2pm->D-ala) (middle of chain)  (periplasm)
   Genes: Synpcc7942_0482 or Synpcc7942_0580

6. Murein D,D-carboxypeptidase (murein5px4p) (periplasm), EC 3.4.16.4
   H2O + Two disacharide linked murein units, pentapeptide crosslinked tetrapeptide (A2pm->D-ala) (middle of chain) → D-Alanine + Two disacharide linked murein units, tetrapeptide corsslinked tetrapeptide (A2pm->D-ala) (middle of chain)  (periplasm)
   Genes: Synpcc7942_1672 or Synpcc7942_1934

7. Murein L,D-carboxypeptidase (murein5px4p) (periplasm), EC 3.4.17.13
   H2O + Two disacharide linked murein units, pentapeptide crosslinked tetrapeptide (A2pm->D-ala) (middle of chain) → D-Alanyl-D-alanine + Two disacharide linked murein units, tripeptide crosslinked tetrapeptide (A2pm->D-ala) (middle of chain)  (periplasm)

8. Murein crosslinking transpeptidase 1B:(A2pm->A2pm) (periplasm)
   Two linked disacharide pentapeptide murein units (uncrosslinked, middle of chain) → D-Alanyl-D-alanine + Two disacharide linked murein units, pentapeptide corsslinked tripeptide (A2pm->A2pm) (middle of chain)  (periplasm)
   Genes: Synpcc7942_0482 or Synpcc7942_0580

9. Murein D,D-carboxypeptidase (murein5p5p) (periplasm), EC 3.4.16.4
   H2O + Two linked disacharide pentapeptide murein units (uncrosslinked, middle of chain) → D-Alanine + Two linked disacharide pentapeptide and tetrapeptide murein units (uncrosslinked, middle of chain)  (periplasm)
   Genes: Synpcc7942_1672 or Synpcc7942_1934

10. Murein D,D-carboxypeptidase (murein5p4p) (periplasm), EC 3.4.16.4
   H2O + Two linked disacharide pentapeptide and tetrapeptide murein units (uncrosslinked, middle of chain) → D-Alanine + Two linked disacharide tetrapeptide murein units (uncrosslinked, middle of chain)  (periplasm)
   Genes: Synpcc7942_1672 or Synpcc7942_1934

11. Murein L,D-carboxypeptidase (murein4p4p) (periplasm), EC 3.4.17.13
   H2O + Two linked disacharide tetrapeptide murein units (uncrosslinked, middle of chain) → D-Alanine + Two linked disacharide tetrapeptide and tripeptide murein units (uncrosslinked, middle of chain)  (periplasm)

12. Murein L,D-carboxypeptidase (murein4p3p) (periplasm), EC 3.4.17.13
   H2O + Two linked disacharide tetrapeptide and tripeptide murein units (uncrosslinked, middle of chain) → D-Alanine + Two linked disacharide tripeptide murein units (uncrosslinked, middle of chain)  (periplasm)

13. Murein L,D-carboxypeptidase (murein5p5p) (periplasm), EC 3.4.17.13
   H2O + Two linked disacharide pentapeptide murein units (uncrosslinked, middle of chain) → D-Alanyl-D-alanine + Two linked disacharide pentapeptide and tripeptide murein units (uncrosslinked, middle of chain)  (periplasm)

14. Murein D,D-carboxypeptidase (murein5p3p) (periplasm), EC 3.4.16.4
   H2O + Two linked disacharide pentapeptide and tripeptide murein units (uncrosslinked, middle of chain) → D-Alanine + Two linked disacharide tetrapeptide and tripeptide murein units (uncrosslinked, middle of chain)  (periplasm)
   Genes: Synpcc7942_1672 or Synpcc7942_1934

Genes: Synpcc7942_2041, Synpcc7942_2000, Synpcc7942_0482, Synpcc7942_0580, Synpcc7942_1672, Synpcc7942_1934

Subsystem: Murein Biosynthesis